One subsystem of GCA_000828055.2 (dienerlab/2026_strain_course), a genome-scale metabolic model of an organism or community that the file does not name: 9 reactions and 2 genes.

reaction | equation | compartment | EC | gene rule | PMID
UDPglucose:D-glucose-6-phosphate 1-alpha-D-glucosyltransferase | UDP-glucose + D-glucose-6-phosphate <-> UDP + Trehalose 6-phosphate | cytosol | 2.4.1.15 | CP010523_2_1787 | -
Trehalose-6-phosphate phosphohydrolase | H2O + Trehalose 6-phosphate -> Phosphate + TRHL | cytosol | 3.1.3.12 | CP010523_2_1786 | -
UDP-glucose:D-glucose-6-phosphate 1-alpha-D-glucosyltransferase | UDP-glucose + beta-D-Glucose 6-phosphate <-> UDP + Trehalose 6-phosphate | cytosol | 2.4.1.15 | CP010523_2_1787 | -
UDPglucose:D-glucose-6-phosphate 1-alpha-D-glucosyltransferase | UDP-glucose + 6-O-phosphonato-alpha-D-glucopyranose <-> UDP + Trehalose 6-phosphate | cytosol | 2.4.1.15 | CP010523_2_1787 | -
6-O-mycolyl-trehalose-6-phosphatase | H2O + 6-O-mycolyl-trehalose-6-phosphate-c0 -> Phosphate + alpha,alpha'-Trehalose 6-mycolate | cytosol | 3.1.3.12 | CP010523_2_1786 | -
6-O-cis-methoxy-mycolyl-trehalose-6-phosphatase | H2O + 6-O-cis-methoxy-mycolyl-trehalose 6-phosphate -> Phosphate + trehalose-cis-methoxy-mono-mycolate | cytosol | 3.1.3.12 | CP010523_2_1786 | -
6-O-trans-methoxy-mycolyl-trehalose-6-phosphatase | H2O + 6-O-trans-methoxy-mycolyl-trehalose 6-phosphate -> Phosphate + trehalose-trans-methoxy-mono-mycolate | cytosol | 3.1.3.12 | CP010523_2_1786 | -
6-O-cis-keto-mycolyl-trehalose-6-phosphatase | H2O + 6-O-cis-keto-mycolyl-trehalose 6-phosphate -> Phosphate + trehalose-cis-keto-mono-mycolate | cytosol | 3.1.3.12 | CP010523_2_1786 | -
6-O-trans-keto-mycolyl-trehalose-6-phosphatase | H2O + 6-O-trans-keto-mycolyl-trehalose 6-phosphate -> Phosphate + trehalose-trans-keto-mono-mycolate | cytosol | 3.1.3.12 | CP010523_2_1786 | -

Genes: CP010523_2_1787, CP010523_2_1786

Subsystem: trehalose biosynthesis I